Gut microbiome atlas model msp_0383: Pentose and glucuronate interconversions
Organism: Dialister succinatiphilus (metagenomic species pangenome msp_0383)
10 reactions.
The model file names no subsystems; reactions are grouped by the subsystem or pathway that their identifiers have in BiGG, VMH, KEGG or MetaCyc, so a group may be only a fragment of its pathway.

- H2O + NADP + 2,5-Dioxopentanoate -> NADPH + 2-Oxoglutarate + 2 H+ in the cytosol. 2,5-dioxopentanoate:NADP+ 5-oxidoreductase (EC 1.2.1.26), no gene assigned.
- UTP + Glucose-1-phosphate <-> PPi + UDP-glucose in the cytosol. UTP:alpha-D-glucose-1-phosphate uridylyltransferase (EC 2.7.7.9), no gene assigned.
- H2O + 2 NAD + UDP-glucose -> 2 NADH + 3 H+ + UDPglucuronate in the cytosol. UDPglucose:NAD+ oxidoreductase (EC 1.1.1.22), no gene assigned.
- NADP + Xylose <-> NADPH + H+ + D-Xylonolactone in the cytosol. D-xylose:NADP+ 1-oxidoreductase (EC 1.1.1.179), no gene assigned.
- NADPH + H+ + Xylose -> NADP + Xylitol in the cytosol. Xylitol:NADP+ oxidoreductase (EC 1.1.1.21), no gene assigned.
- ATP + D-Lyxulose -> ADP + D-Xylulose5-phosphate in the cytosol. ATP:D-xylulose 5-phosphotransferase (EC 2.7.1.17), no gene assigned.
- L-ribulose-5-phosphate <-> D-Xylulose5-phosphate in the cytosol. L-ribulose-5-phosphate 4-epimerase (EC 5.1.3.4), no gene assigned.
- NADH + H+ + L-Arabinose -> NAD + L-Lyxitol in the cytosol. L-Arabitol:NAD+ 1-oxidoreductase (EC 1.1.1.21), no gene assigned.
- NADPH + H+ + L-Arabinose -> NADP + L-Lyxitol in the cytosol. L-Arabitol:NADP+ 1-oxidoreductase (EC 1.1.1.21), no gene assigned.
- D-Mannonate -> H2O + 2-keto-3-deoxygluconate in the cytosol. D-mannonate hydro-lyase (EC 4.2.1.8), no gene assigned.